A KEGG organism pathway
Organism: Streptomyces sp. SAT1 (Prokaryotes > Bacteria > Actinomycetota > Streptomyces)
Projected from a reference pathway through KEGG orthologs, so not all of it need apply to this organism.

[Reaction sequence 1]
Step 1: alpha-D-Glucose => alpha-D-Glucose 6-phosphate. ATP + alpha-D-Glucose <=> ADP + alpha-D-Glucose 6-phosphate (R01786, EC 2.7.1.2). Catalysed by glucokinase: A8713_08055, A8713_03520, A8713_13920, A8713_26135, A8713_27750. Alternatively: Polyphosphate + alpha-D-Glucose <=> Polyphosphate + alpha-D-Glucose 6-phosphate (R02189, EC 2.7.1.63). Catalysed by polyphosphate glucokinase: A8713_20290.
Step 2: alpha-D-Glucose 6-phosphate <=> D-Fructose 6-phosphate (R13199, EC 5.3.1.9). Catalysed by glucose-6-phosphate isomerase: A8713_26880.
Step 3: D-Fructose 6-phosphate => D-Fructose 1,6-bisphosphate. ATP + D-Fructose 6-phosphate <=> ADP + D-Fructose 1,6-bisphosphate (R00756, EC 2.7.1.11). Catalysed by ATP-dependent phosphofructokinase / diphosphate-dependent phosphofructokinase: A8713_08020, A8713_04045, A8713_21880.
Step 4: D-Fructose 1,6-bisphosphate <=> Glycerone phosphate + D-Glyceraldehyde 3-phosphate (R01068, EC 4.1.2.13). Catalysed by fructose-bisphosphate aldolase, class II: A8713_16770, A8713_03440.
Step 5: Glycerone phosphate <=> D-Glyceraldehyde 3-phosphate. D-Glyceraldehyde 3-phosphate <=> Glycerone phosphate (R01015, EC 5.3.1.1). Catalysed by triosephosphate isomerase (TIM): A8713_07190.
Step 6: D-Glyceraldehyde 3-phosphate <=> 3-Phospho-D-glyceroyl phosphate. D-Glyceraldehyde 3-phosphate + Orthophosphate + NAD+ <=> 3-Phospho-D-glyceroyl phosphate + NADH + H+ (R01061, EC 1.2.1.12). Catalysed by glyceraldehyde 3-phosphate dehydrogenase (phosphorylating): A8713_29955, A8713_30480, A8713_07200.
Step 7: 3-Phospho-D-glyceroyl phosphate <=> 3-Phospho-D-glycerate. ATP + 3-Phospho-D-glycerate <=> ADP + 3-Phospho-D-glyceroyl phosphate (R01512, EC 2.7.2.3). Catalysed by phosphoglycerate kinase: pgk (A8713_07195).
Step 8: 3-Phospho-D-glycerate <=> 2-Phospho-D-glycerate. 2-Phospho-D-glycerate <=> 3-Phospho-D-glycerate (R01518, EC 5.4.2.11). Catalysed by 2,3-bisphosphoglycerate-dependent phosphoglycerate mutase: A8713_14195, gpmA (A8713_27450).
Step 9: 2-Phospho-D-glycerate <=> Phosphoenolpyruvate. 2-Phospho-D-glycerate <=> Phosphoenolpyruvate + H2O (R00658, EC 4.2.1.11). Catalysed by enolase 1/2/3: A8713_12585, A8713_27455.
Step 10: Phosphoenolpyruvate => Pyruvate. ATP + Pyruvate <=> ADP + Phosphoenolpyruvate (R00200, EC 2.7.1.40). Catalysed by pyruvate kinase: A8713_07500, A8713_21865.

[Reaction sequence 2]
Step 1: Oxaloacetate => Phosphoenolpyruvate. GTP + Oxaloacetate <=> GDP + Phosphoenolpyruvate + CO2 (R00431, EC 4.1.1.32). Catalysed by phosphoenolpyruvate carboxykinase (GTP): A8713_20000. Alternatively: ITP + Oxaloacetate <=> IDP + Phosphoenolpyruvate + CO2 (R00726, EC 4.1.1.32). Catalysed by phosphoenolpyruvate carboxykinase (GTP): A8713_20000.
Step 2: Phosphoenolpyruvate <=> 2-Phospho-D-glycerate. Reaction R00658 (A8713_12585, A8713_27455), as in step 9 of reaction sequence 1.
Step 3: 2-Phospho-D-glycerate <=> 3-Phospho-D-glycerate. Reaction R01518 (A8713_14195, gpmA), as in step 8 of reaction sequence 1.
Step 4: 3-Phospho-D-glycerate <=> 3-Phospho-D-glyceroyl phosphate. Reaction R01512 (pgk), as in step 7 of reaction sequence 1.
Step 5: 3-Phospho-D-glyceroyl phosphate <=> D-Glyceraldehyde 3-phosphate. Reaction R01061 (A8713_29955, A8713_30480, A8713_07200), as in step 6 of reaction sequence 1.
Step 6: D-Glyceraldehyde 3-phosphate <=> Glycerone phosphate. Reaction R01015 (A8713_07190), as in step 5 of reaction sequence 1.
Step 7: Glycerone phosphate + D-Glyceraldehyde 3-phosphate <=> D-Fructose 1,6-bisphosphate. Reaction R01068 (A8713_16770, A8713_03440), as in step 4 of reaction sequence 1.
Step 8: D-Fructose 1,6-bisphosphate => D-Fructose 6-phosphate. D-Fructose 1,6-bisphosphate + H2O <=> D-Fructose 6-phosphate + Orthophosphate (R00762, EC 3.1.3.11). Catalysed by fructose-1,6-bisphosphatase II: A8713_20265.

[Reaction sequence 3]
Step 1: Pyruvate + Thiamin diphosphate => 2-(alpha-Hydroxyethyl)thiamine diphosphate. Pyruvate + Thiamin diphosphate <=> 2-(alpha-Hydroxyethyl)thiamine diphosphate + CO2 (R00014, EC 1.2.4.1). Catalysed by pyruvate dehydrogenase E1 component: A8713_09265, A8713_08350.
Step 2: 2-(alpha-Hydroxyethyl)thiamine diphosphate + Enzyme N6-(lipoyl)lysine <=> [Dihydrolipoyllysine-residue acetyltransferase] S-acetyldihydrolipoyllysine + Thiamin diphosphate (R03270, EC 1.2.4.1). Catalysed by pyruvate dehydrogenase E1 component: A8713_09265, A8713_08350.
Step 3: [Dihydrolipoyllysine-residue acetyltransferase] S-acetyldihydrolipoyllysine <=> Acetyl-CoA + Enzyme N6-(dihydrolipoyl)lysine. Acetyl-CoA + Enzyme N6-(dihydrolipoyl)lysine <=> CoA + [Dihydrolipoyllysine-residue acetyltransferase] S-acetyldihydrolipoyllysine (R02569, EC 2.3.1.12). Catalysed by pyruvate dehydrogenase E2 component (dihydrolipoyllysine-residue acetyltransferase): A8713_08340.
Alternative to steps 1-3: Pyruvate => Acetyl-CoA. Pyruvate + CoA + NAD+ <=> Acetyl-CoA + CO2 + NADH + H+ (R00209, EC 1.2.1.104). Catalysed by pyruvate dehydrogenase E1 component: A8713_09265, A8713_08350; dihydrolipoyl dehydrogenase: A8713_30475, A8713_08335; pyruvate dehydrogenase E2 component (dihydrolipoyllysine-residue acetyltransferase): A8713_08340. Alternatively: 2 Reduced ferredoxin + Acetyl-CoA + CO2 + 2 H+ <=> 2 Oxidized ferredoxin + Pyruvate + CoA (R01196, EC 1.2.7.11). Catalysed by 2-oxoglutarate/2-oxoacid ferredoxin oxidoreductase subunit alpha: A8713_18340; 2-oxoglutarate/2-oxoacid ferredoxin oxidoreductase subunit beta: A8713_31710.
Step 4: Enzyme N6-(dihydrolipoyl)lysine <=> Enzyme N6-(lipoyl)lysine. Enzyme N6-(dihydrolipoyl)lysine + NAD+ <=> Enzyme N6-(lipoyl)lysine + NADH + H+ (R07618, EC 1.8.1.4). Catalysed by dihydrolipoyl dehydrogenase: A8713_30475, A8713_08335.

[Further reactions]
alpha-D-Glucose <=> beta-D-Glucose (R01602, EC 5.1.3.3). Catalysed by aldose 1-epimerase: A8713_09360, A8713_16760.
beta-D-Glucose => beta-D-Glucose 6-phosphate. ATP + beta-D-Glucose <=> ADP + beta-D-Glucose 6-phosphate (R01600, EC 2.7.1.2). Catalysed by glucokinase: A8713_08055, A8713_03520, A8713_13920, A8713_26135, A8713_27750.
beta-D-Glucose => beta-D-Glucose 6-phosphate. Polyphosphate + beta-D-Glucose <=> Polyphosphate + beta-D-Glucose 6-phosphate (R02187, EC 2.7.1.63). Catalysed by polyphosphate glucokinase: A8713_20290.
alpha-D-Glucose 6-phosphate <=> beta-D-Glucose 6-phosphate (R02739, EC 5.3.1.9). Catalysed by glucose-6-phosphate isomerase: A8713_26880.
alpha-D-Glucose 6-phosphate <=> beta-D-Fructose 6-phosphate (R02740, EC 5.3.1.9). Catalysed by glucose-6-phosphate isomerase: A8713_26880.
D-Fructose 6-phosphate <=> D-Fructose 1,6-bisphosphate. Diphosphate + D-Fructose 6-phosphate <=> Orthophosphate + D-Fructose 1,6-bisphosphate (R00764, EC 2.7.1.90). Catalysed by ATP-dependent phosphofructokinase / diphosphate-dependent phosphofructokinase: A8713_08020, A8713_04045, A8713_21880.
Pyruvate <=> Phosphoenolpyruvate. ATP + Pyruvate + Orthophosphate <=> AMP + Phosphoenolpyruvate + Diphosphate (R00206, EC 2.7.9.1). Catalysed by pyruvate, orthophosphate dikinase: A8713_09645.
Acetate => Acetyl-CoA. ATP + Acetate + CoA <=> AMP + Diphosphate + Acetyl-CoA (R00235, EC 6.2.1.1). Catalysed by acetyl-CoA synthetase: A8713_17095, A8713_25830.
Acetaldehyde <=> Acetate. Acetaldehyde + NAD+ + H2O <=> Acetate + NADH + H+ (R00710, EC 1.2.1.3). Catalysed by aldehyde dehydrogenase (NAD+): A8713_06150, A8713_19715, A8713_17315.
Ethanol <=> Acetaldehyde. Ethanol + NADP+ <=> Acetaldehyde + NADPH + H+ (R00746, EC 1.1.1.2). Catalysed by alcohol dehydrogenase (NADP+): A8713_19830.
Ethanol <=> Acetaldehyde. Ethanol + NAD+ <=> Acetaldehyde + NADH + H+ (R00754, EC 1.1.1.1). Catalysed by S-(hydroxymethyl)glutathione dehydrogenase / alcohol dehydrogenase: A8713_06145; alcohol dehydrogenase, propanol-preferring: A8713_28185.
D-Glucose 1-phosphate <=> alpha-D-Glucose 6-phosphate (R00959, EC 5.4.2.2). Catalysed by phosphoglucomutase: A8713_01890.
D-Glucose => alpha-D-Glucose 6-phosphate. Protein N(pi)-phospho-L-histidine + D-Glucose <=> Protein histidine + alpha-D-Glucose 6-phosphate (R02738, EC 2.7.1.199). Catalysed by sugar PTS system EIIA component: A8713_04645.
Salicin => Salicin 6-phosphate. Protein N(pi)-phospho-L-histidine + Salicin <=> Protein histidine + Salicin 6-phosphate (R04394, EC 2.7.1.-). Catalysed by sugar PTS system EIIA component: A8713_04645.
Salicin 6-phosphate => beta-D-Glucose 6-phosphate. Salicin 6-phosphate + H2O <=> Salicyl alcohol + beta-D-Glucose 6-phosphate (R05134, EC 3.2.1.86). Catalysed by 6-phospho-beta-glucosidase: A8713_26920, A8713_10560.
Arbutin => Arbutin 6-phosphate. Protein N(pi)-phospho-L-histidine + Arbutin <=> Protein histidine + Arbutin 6-phosphate (R05132, EC 2.7.1.-). Catalysed by sugar PTS system EIIA component: A8713_04645.
Arbutin 6-phosphate => beta-D-Glucose 6-phosphate. Arbutin 6-phosphate + H2O <=> Hydroquinone + beta-D-Glucose 6-phosphate (R05133, EC 3.2.1.86). Catalysed by 6-phospho-beta-glucosidase: A8713_26920, A8713_10560.

[Compounds on the reference map, across all species]
Pyruvate; Acetyl-CoA; D-Glucose; Acetate; Oxaloacetate; Thiamin diphosphate; Phosphoenolpyruvate; Acetaldehyde; D-Fructose 6-phosphate; D-Glucose 1-phosphate; Glycerone phosphate; D-Glyceraldehyde 3-phosphate; (S)-Lactate; 3-Phospho-D-glycerate; beta-D-Glucose; 3-Phospho-D-glyceroyl phosphate; alpha-D-Glucose; D-Fructose 1,6-bisphosphate; Ethanol; 2-Phospho-D-glycerate; alpha-D-Glucose 6-phosphate; 2,3-Bisphospho-D-glycerate; beta-D-Glucose 6-phosphate; Salicin; 2-(alpha-Hydroxyethyl)thiamine diphosphate; Arbutin; Arbutin 6-phosphate; Salicin 6-phosphate; Enzyme N6-(lipoyl)lysine; Enzyme N6-(dihydrolipoyl)lysine; [Dihydrolipoyllysine-residue acetyltransferase] S-acetyldihydrolipoyllysine

Name of this pathway: Glycolysis / Gluconeogenesis - Streptomyces sp. SAT1
KEGG pathway strt00010
Class: Metabolism > Carbohydrate metabolism

Glycolysis is the process of converting glucose into pyruvate and generating small amounts of ATP (energy) and NADH (reducing power). It is a central pathway that produces important precursor metabolites: six-carbon compounds of glucose-6P and fructose-6P and three-carbon compounds of glycerone-P, glyceraldehyde-3P, glycerate-3P, phosphoenolpyruvate, and pyruvate. Acetyl-CoA, another important precursor metabolite, is produced by oxidative decarboxylation of pyruvate. When the enzyme genes of this pathway are examined in completely sequenced genomes, the reaction steps of three-carbon compounds from glycerone-P to pyruvate form a conserved core module, which is found in almost all organisms and which sometimes contains operon structures in bacterial genomes. Gluconeogenesis is a synthesis pathway of glucose from noncarbohydrate precursors. It is essentially a reversal of glycolysis with minor variations of alternative paths.

[Modules complete in this genome]
Glycolysis, core module involving three-carbon compounds (M00002)
Gluconeogenesis, oxaloacetate => fructose-6P (M00003)
Glycolysis (Embden-Meyerhof pathway), glucose => pyruvate (M00001)
Pyruvate oxidation, pyruvate => acetyl-CoA (M00307)

[Related pathways]
Citrate cycle (TCA cycle); Pentose phosphate pathway; Starch and sucrose metabolism; Pyruvate metabolism; Propanoate metabolism; Carbon fixation by Calvin cycle
